Pyruvate metabolism in Lactobacillus gasseri ATCC 33323 = JCM 1131
Subsystem of Lactobacillus gasseri ATCC 33323 (Tjmoutinho/Lactobacillus), a genome-scale metabolic model of Lactobacillus gasseri ATCC 33323 = JCM 1131. It holds 6 reactions and 8 genes.
The model file names no subsystems; reactions are grouped by the subsystem or pathway that their identifiers have in BiGG, VMH, KEGG or MetaCyc, so a group may be only a fragment of its pathway.

1. (R)-Lactate:ferricytochrome-c 2-oxidoreductase (rxn00146_c), EC 1.1.2.4
   2 Cytochrome c3+ + D-Lactate ⇌ Pyruvate + 2 H+ + 2 Cytochrome c2+  (cytosol)
   Genes: 324831_._13_._peg_._42

2. Pyruvate:oxygen 2-oxidoreductase (phosphorylating) (rxn00152_c), EC 1.2.3.3
   O2 + Phosphate + Pyruvate + H+ → CO2 + H2O2 + Acetylphosphate  (cytosol)
   Genes: 324831_._13_._peg_._1808

3. (R)-Lactate:NAD+ oxidoreductase (rxn00500_c), EC 1.1.1.28
   NAD + D-Lactate ⇌ NADH + Pyruvate + H+  (cytosol)
   Genes: 324831_._13_._peg_._42 or 324831_._13_._peg_._42

4. (S)-Lactate:ferricytochrome-c 2-oxidoreductase (rxn00145_c), EC 1.1.2.3
   2 Cytochrome c3+ + L-Lactate ⇌ Pyruvate + 2 H+ + 2 Cytochrome c2+  (cytosol)
   Genes: 324831_._13_._peg_._1520 or 324831_._13_._peg_._1779 or 324831_._13_._peg_._264 or 324831_._13_._peg_._830

5. phosphate:oxaloacetate carboxy-lyase (adding phosphate;phosphoenolpyruvate-forming) (rxn00251_c), EC 4.1.1.31
   Phosphate + Oxaloacetate + H+ ⇌ H2O + CO2 + Phosphoenolpyruvate  (cytosol)
   Genes: 324831_._13_._peg_._1073

6. oxaloacetate carboxy-lyase (pyruvate-forming) (rxn00162_c), EC 1.1.1.38, 1.1.1.40, 4.1.1.112
   Oxaloacetate + H+ → CO2 + Pyruvate  (cytosol)
   Genes: 324831_._13_._peg_._1022